One subsystem of Path2Models BMID000000140224, a genome-scale metabolic model of Polynucleobacter necessarius subsp. asymbioticus (strain DSM 18221 / CIP 109841 / QLW-P1DMWA-1): 1 reaction and 4 genes.
The model assigns no subsystems; reactions are grouped by the KEGG pathway of their KEGG reaction, so a group may be only a fragment of its pathway. Arrows are two-way because the pipeline did not curate directions.

- H(+) + malonyl-CoA(5-) + ADP + phosphate <-> acetyl-CoA(4-) + ATP + bicarbonate in the intracellular. Acetyl-CoA:carbon-dioxide ligase (ADP-forming) (EC 6.4.1.2), encoded by accC [Pnuc_0209] or accB [Pnuc_0210] or accD [Pnuc_0774] or PNUC_RS04470 [Pnuc_0860].

Subsystem: Tetracycline biosynthesis